AGORA 1.03 Selenomonas ruminantium AC2024: Pentose phosphate pathway
Organism: Selenomonas ruminantium AC2024
19 reactions and 21 genes.

1. Deoxyribokinase, EC 2.7.1.15
   ATP + 2-deoxy-D-ribose -> 2-deoxy-D-ribose 5-phosphate(2-) + ADP + H+  (cytosol)
   Genes: g.242786.CDS.1480

2. 2-Deoxy-D-ribose-5-phosphate acetaldehyde-lyase
   2-deoxy-D-ribose 5-phosphate(2-) <-> acetaldehyde + Glyceraldehyde 3-phosphate  (cytosol)
   Genes: g.242786.CDS.837

3. 2-dehydro-3-deoxy-D-gluconate-6-phosphate
   2-Dehydro-3-deoxy-D-gluconate 6-phosphate <-> Glyceraldehyde 3-phosphate + pyruvate  (cytosol)
   Genes: g.242786.CDS.1970 and g.242786.CDS.1970

4. Transaldolase, EC 2.2.1.2
   Glyceraldehyde 3-phosphate + Sedoheptulose 7-phosphate <-> D-Erythrose 4-phosphate + D-Fructose 6-phosphate  (cytosol)

5. Sedoheptulose 1,7-bisphosphate D-glyceraldehyde-3-phosphate-lyase, EC 4.1.2, 4.1.2.13
   Sedoheptulose 1,7-bisphosphate <-> Dihydroxyacetone phosphate + D-Erythrose 4-phosphate  (cytosol)
   Genes: g.242786.CDS.1208

6. Transketolase, EC 2.2.1.1
   D-Erythrose 4-phosphate + D-xylulose 5-phosphate(2-) <-> D-Fructose 6-phosphate + Glyceraldehyde 3-phosphate  (cytosol)
   Genes: g.242786.CDS.2281

7. Transketolase, EC 2.2.1.1
   alpha-D-Ribose 5-phosphate + D-xylulose 5-phosphate(2-) <-> Glyceraldehyde 3-phosphate + Sedoheptulose 7-phosphate  (cytosol)
   Genes: g.242786.CDS.2281

8. ATPSedoheptulose 7-phosphate 1-phosphotransferase, EC 2.7.1, 2.7.1.11
   ATP + Sedoheptulose 7-phosphate -> ADP + H+ + Sedoheptulose 1,7-bisphosphate  (cytosol)
   Genes: g.242786.CDS.595 or g.242786.CDS.1074 or g.242786.CDS.891

9. 2-Deoxy-D-Ribose 1-Phosphate 1, 5-Phosphomutase Ec:5.4.2.7
   2-Deoxy-D-ribose 1-phosphate <-> 2-deoxy-D-ribose 5-phosphate(2-)  (cytosol)
   Genes: g.242786.CDS.865

10. gluconokinase, EC 2.7.1.12
   ATP + D-gluconate -> 6-Phospho-D-gluconate + ADP + H+  (cytosol)
   Genes: g.242786.CDS.434 or g.242786.CDS.434

11. Phosphogluconate Dehydrogenase, EC 1.1.1.351, 1.1.1.44
   6-Phospho-D-gluconate + NADP+ -> CO2 + NADPH + D-ribulose 5-phosphate(2-)  (cytosol)
   Genes: g.242786.CDS.56

12. Ribulose 5-Phosphate 3-Epimerase, EC 5.1.3.1
   D-ribulose 5-phosphate(2-) <-> D-xylulose 5-phosphate(2-)  (cytosol)
   Genes: g.242786.CDS.1217 or (g.242786.CDS.954 or g.242786.CDS.1857 or g.242786.CDS.1786)

13. Ribose-5-Phosphate Isomerase, EC 5.3.1.6
   alpha-D-Ribose 5-phosphate <-> D-ribulose 5-phosphate(2-)  (cytosol)
   Genes: g.242786.CDS.802 or g.242786.CDS.2132

14. phosphogluconate dehydrogenase, NAD-dependent
   6-Phospho-D-gluconate + NAD+ -> CO2 + NADH + D-ribulose 5-phosphate(2-)  (cytosol)
   Genes: g.242786.CDS.56

15. Phosphopentomutase, EC 5.4.2, 5.4.2.2, 5.4.2.7
   alpha-D-Ribose 1-phosphate <-> alpha-D-Ribose 5-phosphate  (cytosol)
   Genes: g.242786.CDS.865 or g.242786.CDS.1038

16. Phosphoribosylpyrophosphate Synthetase, EC 2.7.6.1
   ATP + alpha-D-Ribose 5-phosphate <-> AMP + H+ + 5-Phospho-alpha-D-ribose 1-diphosphate  (cytosol)
   Genes: g.242786.CDS.2121

17. Ribokinase, EC 2.7.1.15
   ATP + D-ribose -> ADP + H+ + alpha-D-Ribose 5-phosphate  (cytosol)
   Genes: g.242786.CDS.1480

18. D-Ribulokinase
   ATP + D-ribulose -> ADP + H+ + D-ribulose 5-phosphate(2-)  (cytosol)
   Genes: g.242786.CDS.323 or g.242786.CDS.386

19. L-ribulokinase (L-ribulose), EC 2.7.1.16
   ATP + L-Ribulose -> ADP + H+ + L-Ribulose 5-phosphate  (cytosol)
   Genes: g.242786.CDS.323

Genes: g.242786.CDS.1480, g.242786.CDS.837, g.242786.CDS.1970, g.242786.CDS.1208, g.242786.CDS.56, g.242786.CDS.434, g.242786.CDS.595, g.242786.CDS.1074, g.242786.CDS.891, g.242786.CDS.865, g.242786.CDS.1038, g.242786.CDS.2121, g.242786.CDS.323, g.242786.CDS.386, g.242786.CDS.1217, g.242786.CDS.954, g.242786.CDS.1857, g.242786.CDS.1786, g.242786.CDS.802, g.242786.CDS.2132, g.242786.CDS.2281